Glycosphingolipid metabolism in Homo sapiens
Subsystem of blankName (saracardoso/Metabolic_Models), a genome-scale metabolic model of Homo sapiens. It holds 21 reactions and 78 genes.

1. MAR00787, EC 3.2.1.45
   glucosylceramide pool + H2O => ceramide pool + glucose  (lysosome)
   Genes: GBA1 or SAPCD1 Closed in the default model.

2. MAR00794, EC 3.1.6.2
   dehydroepiandrosterone sulfate + H2O => dehydroepiandrosterone + H+ + sulfate  (cytosol)
   Genes: STS Closed in the default model.

3. MAR00797, EC 3.1.4.12
   H2O + SM pool => ceramide pool + H+ + phosphocholine  (lysosome)
   Genes: SMPD3 or SMPD2 or SMPD4 or SMPD1 or ENPP7 Closed in the default model.

4. MAR00808, EC 3.2.1.52
   globoside + H2O => globotriaosylceramide + N-acetylgalactosamine  (lysosome)
   Genes: HEXB or HEXD or HEXA Closed in the default model.

5. MAR00804, EC 3.2.1.52
   globotriaosylceramide + H2O => galactose + LacCer pool  (lysosome)
   Genes: HEXB or HEXD or HEXA Closed in the default model.

6. MAR00832, EC 3.2.1.23
   GM1 + H2O => galactose + GM2  (lysosome)
   Genes: LCT and GLB1L and GLB1 and TMPPE Closed in the default model.

7. MAR00835
   GM2 + GM2A => GM2A-GM2  (lysosome)
   Genes: GM2A Closed in the default model.

8. MAR00836, EC 3.2.1.52
   GM2A-GM2 + H2O => GM2A + GM3 + N-acetylgalactosamine  (lysosome)
   Genes: HEXB or HEXD or HEXA Closed in the default model.

9. MAR00826, EC 3.2.1.18
   GM3 + H2O => LacCer pool + N-acetylneuraminate  (lysosome)
   Genes: NEU2 or NEU3 or NEU4 or NEU1 Closed in the default model.

10. MAR00914, EC 3.2.1.46
   H2O + psychosine => galactose + sphingosine  (lysosome)
   Genes: GALC
   Evidence: PMID 8281145

11. MAR00919, EC 2.4.1.45
   ceramide pool + UDP-galactose => D-galactosyl-N-acylsphingosine + H+ + UDP  (cytosol)
   Genes: UGT8
   Evidence: PMID 9125199, 423891, 423891, 423891, 9125199, 9125199

12. MAR00924, EC 2.4.1.-
   D-galactosyl-N-acylsphingosine + UDP-galactose => digalactosylceramide + H+ + UDP  (cytosol)
   Genes: GLT8D1 or B4GALT7 or PIGV or PIGB or POMGNT1 or B4GALT1 or UGGT2 or GALNTL5 or GALNT7 or B4GALT2 or A4GNT or B4GALT6 or PIGZ or GLT8D2 or B4GALT4 or GCNT7 or STT3A or UGGT1 or B4GALNT3 or PIGM or OGT or GBGT1 or B3GNT7 or B4GALT5 or B4GALT3 or B3GALT2 or B3GALNT2 or POGLUT1 or STT3B or B4GALNT2 or MGAT5B or B3GNT2 or B3GALT1 or FUT9 or POFUT3 or QTGAL or B3GNT4 or B3GNT5 or B3GNT8 or B3GNT3 or FUT7 or B4GALNT4 or B3GALT5 or B3GLCT or ALG1L1P or FUT4 or POFUT4 or B3GNT6 or GLT6D1 or MGAT4D or B3GNT9 or ALG1L2
   Evidence: PMID 7930586, 7930586, 7930586 Closed in the default model.

13. MAR00920, EC 2.4.1.45
   ceramide pool + UDP-galactose => D-galactosyl-N-acylsphingosine + H+ + UDP  (Golgi apparatus)
   Genes: UGT8
   Evidence: PMID 9125199, 423891, 423891, 423891, 9125199, 9125199 Closed in the default model.

14. MAR00925, EC 2.4.1.-
   D-galactosyl-N-acylsphingosine + UDP-galactose => digalactosylceramide + H+ + UDP  (Golgi apparatus)
   Genes: GLT8D1 or B4GALT7 or PIGV or PIGB or POMGNT1 or B4GALT1 or UGGT2 or GALNTL5 or GALNT7 or B4GALT2 or A4GNT or B4GALT6 or PIGZ or GLT8D2 or B4GALT4 or GCNT7 or STT3A or UGGT1 or B4GALNT3 or PIGM or OGT or GBGT1 or B3GNT7 or B4GALT5 or B4GALT3 or B3GALT2 or B3GALNT2 or POGLUT1 or STT3B or B4GALNT2 or MGAT5B or B3GNT2 or B3GALT1 or FUT9 or POFUT3 or QTGAL or B3GNT4 or B3GNT5 or B3GNT8 or B3GNT3 or FUT7 or B4GALNT4 or B3GALT5 or B3GLCT or ALG1L1P or FUT4 or POFUT4 or B3GNT6 or GLT6D1 or MGAT4D or B3GNT9 or ALG1L2
   Evidence: PMID 7930586, 7930586, 7930586 Closed in the default model.

15. MAR00921, EC 2.4.1.45
   ceramide pool + UDP-galactose => D-galactosyl-N-acylsphingosine + H+ + UDP  (endoplasmic reticulum)
   Genes: UGT8
   Evidence: PMID 9125199, 423891, 423891, 423891, 9125199, 9125199 Closed in the default model.

16. MAR00926, EC 2.4.1.-
   glucosylceramide pool + UDP-galactose => H+ + LacCer pool + UDP  (cytosol)
   Genes: GLT8D1 or B4GALT7 or PIGV or PIGB or POMGNT1 or B4GALT1 or UGGT2 or GALNTL5 or GALNT7 or B4GALT2 or A4GNT or B4GALT6 or PIGZ or GLT8D2 or B4GALT4 or GCNT7 or STT3A or UGGT1 or B4GALNT3 or PIGM or OGT or GBGT1 or B3GNT7 or B4GALT5 or B4GALT3 or B3GALT2 or B3GALNT2 or POGLUT1 or STT3B or B4GALNT2 or MGAT5B or B3GNT2 or B3GALT1 or FUT9 or POFUT3 or QTGAL or B3GNT4 or B3GNT5 or B3GNT8 or B3GNT3 or FUT7 or B4GALNT4 or B3GALT5 or B3GLCT or ALG1L1P or FUT4 or POFUT4 or B3GNT6 or GLT6D1 or MGAT4D or B3GNT9 or ALG1L2
   Evidence: PMID 11172001, 11172001, 11172001 Closed in the default model.

17. N-Acylsphingosine Galactosyltransferase (MAR03248), EC 2.4.1.47
   UDP-galactose + ceramide pool => H+ + UDP + D-galactosyl-N-acylsphingosine  (extracellular)
   Evidence: PMID 423891, 9125199 Closed in the default model.

18. N-Acylsphingosine Galactosyltransferase (MAR03249), EC 2.4.1.47
   UDP-galactose + ceramide pool => H+ + UDP + D-galactosyl-N-acylsphingosine  (nucleus)
   Evidence: PMID 423891, 9125199 Closed in the default model.

19. MAR00790, EC 3.1.6.8
   H2O + sulfatide => D-galactosyl-N-acylsphingosine + H+ + sulfate  (lysosome)
   Genes: ARSD or ARSA or ARSL Closed in the default model.

20. MAR00792, EC 2.8.2.11
   D-galactosyl-N-acylsphingosine + PAPS => H+ + PAP + sulfatide  (lysosome)
   Genes: GAL3ST1 Closed in the default model.

21. MAR00793, EC 3.2.1.46
   D-galactosyl-N-acylsphingosine + H2O => ceramide pool + glucose  (lysosome)
   Genes: GALC